Membrane Lipid Metabolism in Enterobacter lignolyticus SCF1
Subsystem of EMBL GEMs Enterobacter lignolyticus SCF1, a genome-scale metabolic model of Enterobacter lignolyticus SCF1. It holds 64 reactions and 34 genes.
The model file names no subsystems; reactions are grouped by the subsystem or pathway that their identifiers have in BiGG, VMH, KEGG or MetaCyc, so a group may be only a fragment of its pathway.

1. Acyl-CoA dehydrogenase (butanoyl-CoA), EC 1.3.99.3
   Butanoyl-CoA + FAD <=> Crotonoyl-CoA + FADH2  (cytosol)
   Genes: WP_013366462.1 or WP_013367464.1 or WP_013367932.1

2. 3-hydroxyacyl-CoA dehydratase (3-hydroxybutanoyl-CoA), EC 4.2.1.55
   (S)-3-Hydroxybutanoyl-CoA <=> Crotonoyl-CoA + H2O  (cytosol)
   Genes: WP_013365398.1 or WP_013368137.1

3. Acyl-CoA dehydrogenase (hexanoyl-CoA), EC 1.3.99.3
   FAD + Hexanoyl-CoA (n-C6:0CoA) <=> FADH2 + Trans-Hex-2-enoyl-CoA  (cytosol)
   Genes: WP_013366462.1 or WP_013367464.1 or WP_013367932.1

4. 3-hydroxyacyl-CoA dehydratase (3-hydroxyhexanoyl-CoA), EC 4.2.1.74
   (S)-3-Hydroxyhexanoyl-CoA <=> H2O + Trans-Hex-2-enoyl-CoA  (cytosol)
   Genes: WP_013365398.1 or WP_013368137.1

5. Acyl-CoA dehydrogenase (octanoyl-CoA), EC 1.3.99.3
   FAD + Octanoyl-CoA (n-C8:0CoA) <=> FADH2 + Trans-Oct-2-enoyl-CoA  (cytosol)
   Genes: WP_013366462.1 or WP_013367464.1 or WP_013367932.1

6. 3-hydroxyacyl-CoA dehydratase (3-hydroxyoctanoyl-CoA), EC 4.2.1.74
   (S)-3-Hydroxyoctanoyl-CoA <=> H2O + Trans-Oct-2-enoyl-CoA  (cytosol)
   Genes: WP_013365398.1 or WP_013368137.1

7. Acyl-CoA dehydrogenase (dodecanoyl-CoA), EC 1.3.99.3
   Dodecanoyl-CoA (n-C12:0CoA) + FAD => Trans-Dodec-2-enoyl-CoA + FADH2  (cytosol)
   Genes: WP_013366462.1 or WP_013367464.1 or WP_013367932.1

8. 3-hydroxyacyl-CoA dehydratase (3-hydroxydodecanoyl-CoA), EC 4.2.1.74
   (S)-3-Hydroxydodecanoyl-CoA <=> Trans-Dodec-2-enoyl-CoA + H2O  (cytosol)
   Genes: WP_013365398.1 or WP_013368137.1

9. Acyl-CoA dehydrogenase (tetradecanoyl-CoA), EC 1.3.99.3
   FAD + Tetradecanoyl-CoA (n-C14:0CoA) <=> FADH2 + Trans-Tetradec-2-enoyl-CoA  (cytosol)
   Genes: WP_013366462.1 or WP_013367464.1 or WP_013367932.1

10. 3-cis-2-trans-enoyl-CoA isomerase, EC 5.3.3.8
   Tetradecenoyl-CoA (n-C14:1CoA) <=> Trans-Tetradec-2-enoyl-CoA  (cytosol)
   Genes: WP_013365904.1 or WP_013368137.1

11. 3-hydroxyacyl-CoA dehydratase (3-hydroxytetradecanoyl-CoA), EC 4.2.1.74
   (S)-3-Hydroxytetradecanoyl-CoA <=> H2O + Trans-Tetradec-2-enoyl-CoA  (cytosol)
   Genes: WP_013365398.1 or WP_013368137.1

12. Acyl-CoA dehydrogenase (octadecanoyl-CoA)
   FAD + Stearoyl-CoA (n-C18:0CoA) <=> FADH2 + Trans-Octadec-2-enoyl-CoA  (cytosol)
   Genes: WP_013366462.1 or WP_013367464.1 or WP_013367932.1

13. 3-cis-2-trans-enoyl-CoA isomerase, EC 5.3.3.8
   Octadecenoyl-CoA (n-C18:1CoA) <=> Trans-Octadec-2-enoyl-CoA  (cytosol)
   Genes: WP_013365904.1 or WP_013368137.1

14. 3-hydroxyacyl-CoA dehydratase (3-hydroxyoctadecanoyl-CoA), EC 4.2.1.134
   (S)-3-Hydroxyoctadecanoyl-CoA <=> H2O + Trans-Octadec-2-enoyl-CoA  (cytosol)
   Genes: WP_013365398.1 or WP_013368137.1

15. 3-cis-2-trans-enoyl-CoA isomerase, EC 5.3.3.8
   Hexadecenoyl-CoA (n-C16:1CoA) <=> Trans-Hexadec-2-enoyl-CoA  (cytosol)
   Genes: WP_013365904.1 or WP_013368137.1

16. Acyl-CoA dehydrogenase (hexadecanoyl-CoA), EC 1.3.99.3
   FAD + Palmitoyl-CoA (n-C16:0CoA) <=> FADH2 + Trans-Hexadec-2-enoyl-CoA  (cytosol)
   Genes: WP_013366462.1 or WP_013367464.1 or WP_013367932.1

17. 3-hydroxyacyl-CoA dehydratase (3-hydroxyhexadecanoyl-CoA), EC 4.2.1.74
   (S)-3-Hydroxyhexadecanoyl-CoA <=> H2O + Trans-Hexadec-2-enoyl-CoA  (cytosol)
   Genes: WP_013365398.1 or WP_013368137.1

18. Acetyl-CoA C-acetyltransferase, EC 2.3.1.9
   2 Acetyl-CoA <=> Acetoacetyl-CoA + CoA  (cytosol)
   Genes: WP_013364907.1 or WP_013365397.1 or WP_013365498.1 or WP_013368138.1

19. 3-hydroxyacyl-CoA dehydrogenase (acetoacetyl-CoA), EC 1.1.1.35
   Acetoacetyl-CoA + H+ + NADH <=> (S)-3-Hydroxybutanoyl-CoA + NAD+  (cytosol)
   Genes: WP_013365398.1 or WP_013368137.1

20. 3-hydroxyacyl-CoA dehydrogenase (acetoacetyl-CoA), EC 1.1.1.35
   (S)-3-Hydroxybutanoyl-CoA + NAD+ => Acetoacetyl-CoA + H+ + NADH  (cytosol)
   Genes: WP_013365398.1 or WP_013365904.1 or WP_013368137.1

21. 3-ketoacyl-CoA thiolase, EC 2.3.1.9
   Acetoacetyl-CoA + CoA => 2 Acetyl-CoA  (cytosol)
   Genes: WP_013365397.1 or WP_013368138.1

22. Acetyl-CoA C-acyltransferase (butanoyl-CoA) (r), EC 2.3.1.9
   Acetyl-CoA + Butanoyl-CoA <=> 3-Oxohexanoyl-CoA + CoA  (cytosol)
   Genes: WP_013365397.1 or WP_013368138.1

23. 3-hydroxyacyl-CoA dehydrogenase (3-oxohexanoyl-CoA), EC 1.1.1.35
   3-Oxohexanoyl-CoA + H+ + NADH <=> (S)-3-Hydroxyhexanoyl-CoA + NAD+  (cytosol)
   Genes: WP_013365398.1 or WP_013368137.1

24. 3-hydroxyacyl-CoA dehydrogenase (3-oxohexanoyl-CoA), EC 1.1.1.35
   (S)-3-Hydroxyhexanoyl-CoA + NAD+ => 3-Oxohexanoyl-CoA + H+ + NADH  (cytosol)
   Genes: WP_013365398.1 or WP_013365904.1 or WP_013368137.1

25. Acetyl-CoA C-acyltransferase (hexanoyl-CoA) (r), EC 2.3.1.9
   Acetyl-CoA + Hexanoyl-CoA (n-C6:0CoA) <=> 3-Oxooctanoyl-CoA + CoA  (cytosol)
   Genes: WP_013365397.1 or WP_013368138.1

26. 3-hydroxyacyl-CoA dehydrogenase (3-oxooctanoyl-CoA), EC 1.1.1.35
   3-Oxooctanoyl-CoA + H+ + NADH <=> (S)-3-Hydroxyoctanoyl-CoA + NAD+  (cytosol)
   Genes: WP_013365398.1 or WP_013368137.1

27. 3-hydroxyacyl-CoA dehydrogenase (3-oxooctanoyl-CoA), EC 1.1.1.35
   (S)-3-Hydroxyoctanoyl-CoA + NAD+ => 3-Oxooctanoyl-CoA + H+ + NADH  (cytosol)
   Genes: WP_013365398.1 or WP_013365904.1 or WP_013368137.1

28. Acetyl-CoA C-acyltransferase (octanoyl-CoA) (r), EC 2.3.1.9
   Acetyl-CoA + Octanoyl-CoA (n-C8:0CoA) <=> 3-Oxodecanoyl-CoA + CoA  (cytosol)
   Genes: WP_013365397.1 or WP_013368138.1

29. 3-hydroxyacyl-CoA dehydrogenase (3-oxodecanoyl-CoA), EC 1.1.1.35
   3-Oxodecanoyl-CoA + H+ + NADH <=> (S)-3-Hydroxydecanoyl-CoA + NAD+  (cytosol)
   Genes: WP_013365398.1 or WP_013368137.1

30. 3-hydroxyacyl-CoA dehydratase (3-hydroxydecanoyl-CoA), EC 4.2.1.74
   (S)-3-Hydroxydecanoyl-CoA <=> Trans-Dec-2-enoyl-CoA + H2O  (cytosol)
   Genes: WP_013365398.1 or WP_013368137.1

31. Acyl-CoA dehydrogenase (decanoyl-CoA), EC 1.3.99.3
   Decanoyl-CoA (n-C10:0CoA) + FAD <=> Trans-Dec-2-enoyl-CoA + FADH2  (cytosol)
   Genes: WP_013366462.1 or WP_013367464.1 or WP_013367932.1

32. 3-hydroxyacyl-CoA dehydrogenase (3-oxodecanoyl-CoA), EC 1.1.1.35
   (S)-3-Hydroxydecanoyl-CoA + NAD+ => 3-Oxodecanoyl-CoA + H+ + NADH  (cytosol)
   Genes: WP_013365398.1 or WP_013365904.1 or WP_013368137.1

33. Acetyl-CoA C-acyltransferase (dodecanoyl-CoA) (r), EC 2.3.1.9
   Acetyl-CoA + Dodecanoyl-CoA (n-C12:0CoA) <=> 3-Oxotetradecanoyl-CoA + CoA  (cytosol)
   Genes: WP_013365397.1 or WP_013368138.1

34. 3-hydroxyacyl-CoA dehydrogenase (3-oxotetradecanoyl-CoA), EC 1.1.1.35
   3-Oxotetradecanoyl-CoA + H+ + NADH <=> (S)-3-Hydroxytetradecanoyl-CoA + NAD+  (cytosol)
   Genes: WP_013365398.1 or WP_013368137.1

35. 3-hydroxyacyl-CoA dehydrogenase (3-oxotetradecanoyl-CoA), EC 1.1.1.35
   (S)-3-Hydroxytetradecanoyl-CoA + NAD+ => 3-Oxotetradecanoyl-CoA + H+ + NADH  (cytosol)
   Genes: WP_013365398.1 or WP_013365904.1 or WP_013368137.1

36. Acetyl-CoA C-acyltransferase (tetradecanoyl-CoA) (r), EC 2.3.1.9
   Acetyl-CoA + Tetradecanoyl-CoA (n-C14:0CoA) <=> 3-Oxohexadecanoyl-CoA + CoA  (cytosol)
   Genes: WP_013365397.1 or WP_013368138.1

37. 3-hydroxyacyl-CoA dehydrogenase (3-oxohexadecanoyl-CoA), EC 1.1.1.35
   3-Oxohexadecanoyl-CoA + H+ + NADH <=> (S)-3-Hydroxyhexadecanoyl-CoA + NAD+  (cytosol)
   Genes: WP_013365398.1 or WP_013368137.1

38. 3-hydroxyacyl-CoA dehydrogenase (3-oxohexadecanoyl-CoA), EC 1.1.1.35
   (S)-3-Hydroxyhexadecanoyl-CoA + NAD+ => 3-Oxohexadecanoyl-CoA + H+ + NADH  (cytosol)
   Genes: WP_013365398.1 or WP_013365904.1 or WP_013368137.1

39. Acetyl-CoA acyltransferase (hexadecanoyl-CoA), (r)
   3-Oxooctadecanoyl-CoA + CoA <=> Acetyl-CoA + Palmitoyl-CoA (n-C16:0CoA)  (cytosol)
   Genes: WP_013365397.1 or WP_013368138.1

40. Acetyl-CoA carboxylase, EC 6.4.1.2
   Acetyl-CoA + ATP + Bicarbonate => ADP + H+ + Malonyl-CoA + Phosphate  (cytosol)
   Genes: WP_013364484.1 and WP_013364485.1 and WP_013367519.1 and WP_071841383.1

41. Malonyl-CoA-ACP transacylase, EC 2.3.1.86
   Acyl carrier protein + Malonyl-CoA <=> CoA + Malonyl-[acyl-carrier protein]  (cytosol)
   Genes: WP_013366682.1 or (WP_000103754.1 and WP_013366682.1)

42. Fatty acid biosynthesis (n-C12:0)
   Acetoacetyl-ACP + 14 H+ + 4 Malonyl-[acyl-carrier protein] + 10 NADPH => 4 Acyl carrier protein + 4 CO2 + Dodecanoyl-ACP (n-C12:0ACP) + 5 H2O + 10 NADP+  (cytosol)
   Genes: (WP_006817227.1 and WP_013365408.1 and WP_013366483.1 and WP_013366681.1) or (WP_006817227.1 and WP_013366483.1 and WP_013366680.1 and WP_013366681.1) or (WP_013365408.1 and WP_013366483.1 and WP_013366681.1 and WP_013366824.1) or (WP_013366483.1 and WP_013366680.1 and WP_013366681.1 and WP_013366824.1)

43. Acetyl-CoA ACP transacylase, EC 2.3.1.86
   Acyl carrier protein + Acetyl-CoA <=> Acetyl-ACP + CoA  (cytosol)
   Genes: WP_013364312.1 or WP_013364315.1 or WP_013366683.1 or (WP_000103754.1 and WP_013366683.1)

44. Beta-ketoacyl-ACP synthase, EC 2.3.1.86
   Acetyl-ACP + H+ + Malonyl-[acyl-carrier protein] => Acyl carrier protein + Acetoacetyl-ACP + CO2  (cytosol)
   Genes: WP_013364312.1 or WP_013364315.1 or WP_013365408.1 or WP_013366680.1

45. Fatty acid biosynthesis (n-C14:0)
   Acetoacetyl-ACP + 17 H+ + 5 Malonyl-[acyl-carrier protein] + 12 NADPH => 5 Acyl carrier protein + 5 CO2 + 6 H2O + Myristoyl-ACP (n-C14:0ACP) + 12 NADP+  (cytosol)
   Genes: (WP_006817227.1 and WP_013365408.1 and WP_013366483.1 and WP_013366681.1) or (WP_006817227.1 and WP_013366483.1 and WP_013366680.1 and WP_013366681.1) or (WP_013365408.1 and WP_013366483.1 and WP_013366681.1 and WP_013366824.1) or (WP_013366483.1 and WP_013366680.1 and WP_013366681.1 and WP_013366824.1)

46. Phosphatidic acid synthase (Ecoli)
   Glycerol 3-phosphate + 0.14 Cis-hexadec-9-enoyl-[acyl-carrier protein] (n-C16:1) + 0.04 Myristoyl-ACP (n-C14:0ACP) + Cis-octadec-11-enoyl-[acyl-carrier protein] (n-C18:1) + 0.72 Palmitoyl-ACP (n-C16:0ACP) + 0.1 Cis-tetradec-7-enoyl-[acyl-carrier protein] (n-C14:1) => 2 Acyl carrier protein + 0.02 Phosphatidate (E.coli)  (cytosol)
   Genes: WP_013364761.1 and WP_013368076.1

47. CDP-Diacylglycerol synthetase (Ecoli)
   CTP + H+ + 0.02 Phosphatidate (E.coli) <=> Diphosphate + 0.02 CDPdiacylglycerol (E coli)  (cytosol)
   Genes: WP_013367528.1

48. CDP-Diacylglycerol pyrophostatase (Ecoli)
   H2O + 0.02 CDPdiacylglycerol (E coli) => CMP + 2 H+ + 0.02 Phosphatidate (E.coli)  (cytosol)
   Genes: WP_013364150.1

49. Phosphatidylglycerol synthase (Ecoli)
   Glycerol 3-phosphate + 0.02 CDPdiacylglycerol (E coli) <=> CMP + H+ + 0.02 Phosphatidylglycerophosphate (Ecoli)  (cytosol)
   Genes: WP_013365827.1

50. Phosphatidylglycerol phosphate phosphatase (Ecoli), EC 3.1.3.27
   H2O + 0.02 Phosphatidylglycerophosphate (Ecoli) => Phosphate + 0.02 Phosphatidylglycerol (Ecoli)  (cytosol)
   Genes: WP_013366494.1 or WP_071841417.1

51. Phosphatidylserine syntase (Ecoli)
   L-Serine + 0.02 CDPdiacylglycerol (E coli) <=> CMP + H+ + 0.02 Phosphatidylserine (Ecoli)  (cytosol)
   Genes: WP_013365178.1

52. Phosphatidylserine decarboxylase (Ecoli), EC 4.1.1.65
   H+ + 0.02 Phosphatidylserine (Ecoli) => CO2 + 0.02 Phosphatidylethanolamine (ecoli)  (cytosol)
   Genes: WP_013367950.1

53. Fatty acid biosynthesis (n-C14:1)
   Acetoacetyl-ACP + 16 H+ + 5 Malonyl-[acyl-carrier protein] + 11 NADPH => 5 Acyl carrier protein + 5 CO2 + 6 H2O + 11 NADP+ + Cis-tetradec-7-enoyl-[acyl-carrier protein] (n-C14:1)  (cytosol)
   Genes: WP_006817227.1 and WP_013365408.1 and WP_013366483.1 and WP_013366681.1 and WP_013366824.1

54. Fatty acid biosynthesis (n-C16:0)
   Acetoacetyl-ACP + 20 H+ + 6 Malonyl-[acyl-carrier protein] + 14 NADPH => 6 Acyl carrier protein + 6 CO2 + 7 H2O + 14 NADP+ + Palmitoyl-ACP (n-C16:0ACP)  (cytosol)
   Genes: (WP_006817227.1 and WP_013365408.1 and WP_013366483.1 and WP_013366681.1) or (WP_006817227.1 and WP_013366483.1 and WP_013366680.1 and WP_013366681.1) or (WP_013365408.1 and WP_013366483.1 and WP_013366681.1 and WP_013366824.1) or (WP_013366483.1 and WP_013366680.1 and WP_013366681.1 and WP_013366824.1)

55. Fatty acid biosynthesis (n-C16:1)
   Acetoacetyl-ACP + 19 H+ + 6 Malonyl-[acyl-carrier protein] + 13 NADPH => 6 Acyl carrier protein + 6 CO2 + 7 H2O + Cis-hexadec-9-enoyl-[acyl-carrier protein] (n-C16:1) + 13 NADP+  (cytosol)
   Genes: WP_006817227.1 and WP_013365408.1 and WP_013366483.1 and WP_013366681.1 and WP_013366824.1

56. Fatty acid biosynthesis (n-C18:1)
   Acetoacetyl-ACP + 22 H+ + 7 Malonyl-[acyl-carrier protein] + 15 NADPH => 7 Acyl carrier protein + 7 CO2 + 8 H2O + 15 NADP+ + Cis-octadec-11-enoyl-[acyl-carrier protein] (n-C18:1)  (cytosol)
   Genes: WP_006817227.1 and WP_013365408.1 and WP_013366483.1 and WP_013366680.1 and WP_013366681.1 and WP_013366824.1

57. 3-hydroxy-myristoyl-ACP synthesis
   Dodecanoyl-ACP (n-C12:0ACP) + 2 H+ + Malonyl-[acyl-carrier protein] + NADPH => (R)-3-Hydroxytetradecanoyl-[acyl-carrier protein] + Acyl carrier protein + CO2 + NADP+  (cytosol)
   Genes: (WP_013365408.1 and WP_013366681.1) or (WP_013366680.1 and WP_013366681.1)

58. Beta-ketoacyl-ACP synthase (2), EC 2.3.1.180
   Acetyl-CoA + H+ + Malonyl-[acyl-carrier protein] => Acetoacetyl-ACP + CO2 + CoA  (cytosol)
   Genes: WP_013364312.1 or WP_013364315.1 or WP_013366683.1

59. Malonyl-ACP decarboxylase, EC 4.1.1.87
   H+ + Malonyl-[acyl-carrier protein] => Acetyl-ACP + CO2  (cytosol)
   Genes: WP_013364312.1 or WP_013364315.1 or WP_013365408.1

60. Acetyl-CoA C-acyltransferase (decanoyl-CoA) (r), EC 2.3.1.9
   3-Oxododecanoyl-CoA + CoA => Acetyl-CoA + Decanoyl-CoA (n-C10:0CoA)  (cytosol)
   Genes: WP_013365397.1 or WP_013368138.1

61. 3-hydroxyacyl-CoA dehydrogenase (3-oxododecanoyl-CoA), EC 1.1.1.35
   3-Oxododecanoyl-CoA + H+ + NADH <=> (S)-3-Hydroxydodecanoyl-CoA + NAD+  (cytosol)
   Genes: WP_013365398.1 or WP_013368137.1

62. 3-hydroxyacyl-CoA dehydrogenase (3-oxododecanoyl-CoA), EC 1.1.1.35
   (S)-3-Hydroxydodecanoyl-CoA + NAD+ => 3-Oxododecanoyl-CoA + H+ + NADH  (cytosol)
   Genes: WP_013365398.1 or WP_013365904.1 or WP_013368137.1

63. 3-hydroxyacyl-CoA dehydrogenase (3-oxooctadecanoyl-CoA), peroxisomal, EC 1.1.1.35
   3-Oxooctadecanoyl-CoA + H+ + NADH <=> (S)-3-Hydroxyoctadecanoyl-CoA + NAD+  (cytosol)
   Genes: WP_013365398.1 or WP_013368137.1

64. 3-hydroxyacyl-CoA dehydrogenase (3-oxooctadecanoyl-CoA), EC 1.1.1.35
   (S)-3-Hydroxyoctadecanoyl-CoA + NAD+ => 3-Oxooctadecanoyl-CoA + H+ + NADH  (cytosol)
   Genes: WP_013365398.1 or WP_013365904.1 or WP_013368137.1